Organism: Bacteroides ovatus
Category: Metabolite Pathway / Metabolic
Propagated by homology from SMP0653502

## Description
The metabolism of 1-Acyl-sn-glycero-3-phosphoethanolamine compounds represents a tightly coordinated sequence of biosynthetic and degradative processes that connect lipid metabolism with central carbon pathways such as glycolysis. The pathway typically begins with the formation of glycerol 3-phosphate, generated through the NADPH-dependent reduction of dihydroxyacetone phosphate (DHAP) by glycerol-3-phosphate dehydrogenase, linking the lipid pathway to glycolytic intermediates. This glycerol 3-phosphate then serves as a foundational scaffold for phospholipid biosynthesis. In the first acylation step, glycerol-3-phosphate acyltransferase transfers an acyl group from a corresponding acyl-CoA (such as lauroyl-, myristoyl-, or palmitoyl-CoA) to the sn-1 position, producing a lysophosphatidic acid (LysoPA) species. A second acyl chain, typically unsaturated, is added at the sn-2 position by 1-acylglycerol-3-phosphate O-acyltransferase, forming a fully acylated phosphatidic acid (PA). This PA is then activated by CDP-diglyceride synthetase using cytidine triphosphate (CTP) to yield CDP-diacylglycerol (CDP-DG), a key intermediate in the biosynthesis of phospholipids. Through the action of phosphatidylserine synthase, L-serine is incorporated to form phosphatidylserine (PS), which is subsequently decarboxylated by phosphatidylserine decarboxylase to produce phosphatidylethanolamine (PE). This PE can then undergo N-acylation of its ethanolamine headgroup, catalyzed by phospholipase A1, which transfers an additional acyl group (often saturated) from an acyl-CoA to form 1-Acyl-sn-glycero-3-phosphoethanolamine (N-acyl-PE). At this point, the N-acyl-PE molecule may function as a membrane-associated signaling or structural lipid. However, it can also be routed back into central metabolism. Glycerophosphoryl diester phosphodiesterase hydrolyzes the compound to yield 1-acyl-sn-glycerol 3-phosphate, ethanolamine, and a proton. The liberated ethanolamine is further catabolized by ethanolamine ammonia-lyase, which converts it into acetaldehyde and ammonia. Acetaldehyde is then oxidized by acetaldehyde dehydrogenase in the presence of NAD⁺ and Coenzyme A to form acetyl-CoA, a core metabolic intermediate that feeds directly into the TCA cycle or glycolysis via the acetyl-CoA.

Pathway: 1-Acyl-sn-glycero-3-phosphoglycerol (N-C16:0) metabolism (SMP0679133)